Peptidoglycan biosynthesis in Pseudohongiella spirulinae
Subsystem of KBase model GCF_001444425.1, a genome-scale metabolic model of Pseudohongiella spirulinae. It holds 7 reactions and 4 genes.
The model file names no subsystems; reactions are grouped by the subsystem or pathway that their identifiers have in BiGG, VMH, KEGG or MetaCyc, so a group may be only a fragment of its pathway.

1. Undecaprenyl-diphosphate phosphohydrolase, EC 3.6.1.27
   H2O + Bactoprenyl diphosphate → Phosphate + 2 H+ + Undecaprenylphosphate  (cytosol)
   Genes: PS2015_RS03935
   KEGG R05627

2. UDPMurAc(oyl-L-Ala-D-gamma-Glu-L-Lys-D-Ala-D-Ala):undecaprenyl-phosphate phospho-N-acetylmuramoyl-pentapeptide-transferase, EC 2.7.8.13
   Undecaprenylphosphate + UDPMurAc(oyl-L-Ala-D-gamma-Glu-L-Lys-D-Ala-D-Ala) ⇌ UMP + MurAc(oyl-L-Ala-D-gamma-Glu-L-Lys-D-Ala-D-Ala)-diphospho- undecaprenol  (cytosol)
   Genes: PS2015_RS11520
   KEGG R05629

3. UDP-N-acetylmuramoyl-L-alanyl-gamma-D-glutamyl-meso-2,6-diaminopimeloyl-D-alanyl-D-alanine:undecaprenyl-phosphate phospho-N-acetylmuramoyl-pentapeptide-transferase, EC 2.7.8.13
   Undecaprenylphosphate + UDP-N-acetylmuramoyl-L-alanyl-D-glutamyl-6-carboxy-L-lysyl-D-alanyl- D-alanine ⇌ UMP + Undecaprenyl-diphospho-N-acetylmuramoyl-L-alanyl-D-glutamyl-meso-2-6-diaminopimeloyl-D-alanyl-D-alanine  (cytosol)
   Genes: PS2015_RS11520
   KEGG R05630

4. UDP-N-acetyl-D-glucosamine:undecaprenyl-diphospho-N-acetylmuramoyl-L-alanyl-gamma-D-glutamyl-meso-2,6-diaminopimeloyl-D-alanyl-D-alanine 4-beta-N-acetylglucosaminlytransferase, EC 2.4.1.227
   UDP-N-acetylglucosamine + Undecaprenyl-diphospho-N-acetylmuramoyl-L-alanyl-D-glutamyl-meso-2-6-diaminopimeloyl-D-alanyl-D-alanine ⇌ UDP + Undecaprenyl-diphospho-N-acetylmuramoyl--N-acetylglucosamine-L-ala-D-glu-meso-2-6-diaminopimeloyl-D-ala-D-ala  (cytosol)
   Genes: PS2015_RS11505
   KEGG R05032

5. Undecaprenyl-diphospho-N-acetylmuramoyl-(N-acetylglucosamine)-, EC 6.3.1.2
   ATP + NH3 + Undecaprenyl-diphospho-N-acetylmuramoyl--N-acetylglucosamine-L-ala-D-glu-meso-2-6-diaminopimeloyl-D-ala-D-ala → ADP + Phosphate + H+ + Undecaprenyl-diphospho-N-acetylmuramoyl-(N-acetylglucosamine)-L-alanyl-D-glutaminyl-meso-2,6-diaminopimeloyl-D-alanyl-D-alanine  (cytosol)
   Genes: PS2015_RS02440

6. UDP-N-acetyl-D-glucosamine:N-acetyl-alpha-D-muramyl(oyl-L-Ala-gamma-D-Glu-L-Lys-D-Ala-D-Ala)-diphosphoundecaprenol 4-beta-N-acetylglucosaminlytransferase, EC 2.4.1.227
   UDP-N-acetylglucosamine + MurAc(oyl-L-Ala-D-gamma-Glu-L-Lys-D-Ala-D-Ala)-diphospho- undecaprenol ⇌ UDP + Undecaprenyl-diphospho-N-acetylmuramoyl-(N-acetylglucosamine)-L-alanyl-gamma-D-glutamyl-L-lysyl-D-alanyl-D-alanine  (cytosol)
   Genes: PS2015_RS11505
   KEGG R05662

7. Undecaprenyl-diphospho-N-acetylmuramoyl-(N-acetylglucosamine)-L-alanyl-gamma-D-glutamyl-L-lysyl-D-alanyl-D-alanine:ammonia ligase (ADP-forming), EC 6.3.5.-
   ATP + NH3 + Undecaprenyl-diphospho-N-acetylmuramoyl-(N-acetylglucosamine)-L-alanyl-gamma-D-glutamyl-L-lysyl-D-alanyl-D-alanine → ADP + Phosphate + H+ + Undecaprenyl-diphospho-N-acetylmuramoyl-(N-acetylglucosamine)-L-alanyl-D-isoglutaminyl-L-lysyl-D-alanyl-D-alanine  (cytosol)
   Genes: PS2015_RS02440
   KEGG R05030

Genes: PS2015_RS11505, PS2015_RS11520, PS2015_RS02440, PS2015_RS03935